Microbial metabolism in diverse environments - Helicobacter pylori Aklavik86
KEGG pathway hpyk01120
Organism: Helicobacter pylori Aklavik86 (Prokaryotes > Bacteria > Campylobacterota > Helicobacter)
The steps and any description are KEGG's general ones. This genome's genes are matched to them by orthology.
Class: Pathway map

Pentose phosphate pathway, non-oxidative phase, fructose-6P => ribose-5P (module M00007, complete in this genome):
(1) D-Fructose 6-phosphate + D-Glyceraldehyde 3-phosphate <=> D-Erythrose 4-phosphate + D-Xylulose 5-phosphate (R01067, EC 2.2.1.1). Catalysed by transketolase: HPAKL86_04035.
(2) D-Erythrose 4-phosphate + D-Fructose 6-phosphate <=> Sedoheptulose 7-phosphate + D-Glyceraldehyde 3-phosphate. Sedoheptulose 7-phosphate + D-Glyceraldehyde 3-phosphate <=> D-Erythrose 4-phosphate + D-Fructose 6-phosphate (R08575, EC 2.2.1.2). Catalysed by transaldolase: HPAKL86_00460.
(3) Sedoheptulose 7-phosphate + D-Glyceraldehyde 3-phosphate <=> D-Ribose 5-phosphate + D-Xylulose 5-phosphate (R01641, EC 2.2.1.1). Catalysed by transketolase: HPAKL86_04035.
(4) D-Xylulose 5-phosphate <=> D-Ribulose 5-phosphate. D-Ribulose 5-phosphate <=> D-Xylulose 5-phosphate (R01529, EC 5.1.3.1). Catalysed by ribulose-phosphate 3-epimerase: HPAKL86_00340.
(5) D-Ribulose 5-phosphate <=> D-Ribose 5-phosphate. Reaction R01056. No gene is listed for this step.

Entner-Doudoroff pathway, glucose-6P => glyceraldehyde-3P + pyruvate (module M00008, complete in this genome):
(1) beta-D-Glucose 6-phosphate <=> D-Glucono-1,5-lactone 6-phosphate. beta-D-Glucose 6-phosphate + NADP+ <=> D-Glucono-1,5-lactone 6-phosphate + NADPH + H+ (R02736, EC 1.1.1.363, 1.1.1.49). Catalysed by glucose-6-phosphate 1-dehydrogenase: HPAKL86_05725.
(2) D-Glucono-1,5-lactone 6-phosphate <=> 6-Phospho-D-gluconate. D-Glucono-1,5-lactone 6-phosphate + H2O <=> 6-Phospho-D-gluconate (R02035, EC 3.1.1.31). Catalysed by 6-phosphogluconolactonase: HPAKL86_05730.
(3) 6-Phospho-D-gluconate <=> 2-Dehydro-3-deoxy-6-phospho-D-gluconate. 6-Phospho-D-gluconate <=> 2-Dehydro-3-deoxy-6-phospho-D-gluconate + H2O (R02036, EC 4.2.1.12). Catalysed by phosphogluconate dehydratase: HPAKL86_05720.
(4) 2-Dehydro-3-deoxy-6-phospho-D-gluconate <=> D-Glyceraldehyde 3-phosphate + Pyruvate (R05605, EC 4.1.2.14). Catalysed by 2-dehydro-3-deoxyphosphogluconate aldolase / (4S)-4-hydroxy-2-oxoglutarate aldolase: HPAKL86_05715.

Phosphate acetyltransferase-acetate kinase pathway, acetyl-CoA => acetate (module M00579, complete in this genome):
(1) Acetyl-CoA <=> Acetyl phosphate. Acetyl-CoA + Orthophosphate <=> CoA + Acetyl phosphate (R00230, EC 2.3.1.8). Catalysed by phosphate acetyltransferase: HPAKL86_02460.
(2) Acetyl phosphate <=> Acetate. ATP + Acetate <=> ADP + Acetyl phosphate (R00315, EC 2.7.2.1). Catalysed by acetate kinase: HPAKL86_02465.

Reductive pentose phosphate cycle (Calvin cycle) (module M00165, partly present):
(1) CO2 + D-Ribulose 1,5-bisphosphate <=> 3-Phospho-D-glycerate. Reaction R00024. No gene is listed for this step.
(2) 3-Phospho-D-glycerate <=> 3-Phospho-D-glyceroyl phosphate. ATP + 3-Phospho-D-glycerate <=> ADP + 3-Phospho-D-glyceroyl phosphate (R01512, EC 2.7.2.3). Catalysed by phosphoglycerate kinase: pgk (HPAKL86_07045).
(3) 3-Phospho-D-glyceroyl phosphate <=> D-Glyceraldehyde 3-phosphate. D-Glyceraldehyde 3-phosphate + Orthophosphate + NAD+ <=> 3-Phospho-D-glyceroyl phosphate + NADH + H+ (R01061, EC 1.2.1.12). Catalysed by glyceraldehyde 3-phosphate dehydrogenase (phosphorylating): HPAKL86_04630, HPAKL86_07050.
(4) D-Glyceraldehyde 3-phosphate <=> Glycerone phosphate (R01015, EC 5.3.1.1). Catalysed by triosephosphate isomerase (TIM): tpiA (HPAKL86_06020).
(5) D-Glyceraldehyde 3-phosphate + Glycerone phosphate <=> D-Fructose 1,6-bisphosphate. D-Fructose 1,6-bisphosphate <=> Glycerone phosphate + D-Glyceraldehyde 3-phosphate (R01068, EC 4.1.2.13). Catalysed by fructose-bisphosphate aldolase, class II: HPAKL86_06125.
(6) D-Fructose 1,6-bisphosphate <=> D-Fructose 6-phosphate. D-Fructose 1,6-bisphosphate + H2O <=> D-Fructose 6-phosphate + Orthophosphate (R00762, EC 3.1.3.11). Catalysed by fructose-1,6-bisphosphatase I: HPAKL86_00335.
(7) D-Fructose 6-phosphate + D-Glyceraldehyde 3-phosphate <=> D-Erythrose 4-phosphate + D-Xylulose 5-phosphate. Reaction R01067 (HPAKL86_04035), as in step 1 of module M00007.
(8) D-Erythrose 4-phosphate + Glycerone phosphate <=> Sedoheptulose 1,7-bisphosphate. Sedoheptulose 1,7-bisphosphate <=> Glycerone phosphate + D-Erythrose 4-phosphate (R01829, EC 4.1.2.13). Catalysed by fructose-bisphosphate aldolase, class II: HPAKL86_06125.
(9) From the product of step 7: D-Erythrose 4-phosphate + D-Fructose 6-phosphate <=> Sedoheptulose 7-phosphate + D-Glyceraldehyde 3-phosphate. Reaction R08575 (HPAKL86_00460), as in step 2 of module M00007.
(10) From the product of step 8: Sedoheptulose 1,7-bisphosphate <=> Sedoheptulose 7-phosphate. Reaction R01845. No gene is listed for this step.
(11) Sedoheptulose 7-phosphate + D-Glyceraldehyde 3-phosphate <=> D-Ribose 5-phosphate + D-Xylulose 5-phosphate. Reaction R01641 (HPAKL86_04035), as in step 3 of module M00007.
(12) D-Ribose 5-phosphate <=> D-Ribulose 5-phosphate. Reaction R01056. No gene is listed for this step.
(13) From the product of step 11: D-Xylulose 5-phosphate <=> D-Ribulose 5-phosphate. Reaction R01529 (HPAKL86_00340), as in step 4 of module M00007.
(14) D-Ribulose 5-phosphate <=> D-Ribulose 1,5-bisphosphate. Reaction R01523. No gene is listed for this step.

Pentose phosphate pathway (Pentose phosphate cycle) (module M00004, partly present):
(1) beta-D-Glucose 6-phosphate <=> D-Glucono-1,5-lactone 6-phosphate. Reaction R02736 (HPAKL86_05725), as in step 1 of module M00008. Alternatively: beta-D-Glucose 6-phosphate + NAD+ <=> D-Glucono-1,5-lactone 6-phosphate + NADH + H+ (R10907, EC 1.1.1.363). Catalysed by glucose-6-phosphate 1-dehydrogenase: HPAKL86_05725.
(2) D-Glucono-1,5-lactone 6-phosphate <=> 6-Phospho-D-gluconate. Reaction R02035 (HPAKL86_05730), as in step 2 of module M00008.
(3) 6-Phospho-D-gluconate <=> D-Ribulose 5-phosphate. Reaction R01528 or R10221. No gene is listed for this step.
(4) D-Ribulose 5-phosphate <=> D-Xylulose 5-phosphate. Reaction R01529 (HPAKL86_00340), as in step 4 of module M00007.
(5) From the product of step 3: D-Ribulose 5-phosphate <=> D-Ribose 5-phosphate. Reaction R01056. No gene is listed for this step.
(6) D-Ribose 5-phosphate + D-Xylulose 5-phosphate <=> Sedoheptulose 7-phosphate + D-Glyceraldehyde 3-phosphate. Reaction R01641 (HPAKL86_04035), as in step 3 of module M00007.
(7) Sedoheptulose 7-phosphate + D-Glyceraldehyde 3-phosphate <=> D-Erythrose 4-phosphate + D-Fructose 6-phosphate. Reaction R08575 (HPAKL86_00460), as in step 2 of module M00007.
(8) D-Erythrose 4-phosphate + D-Xylulose 5-phosphate <=> D-Fructose 6-phosphate + D-Glyceraldehyde 3-phosphate. Reaction R01067 (HPAKL86_04035), as in step 1 of module M00007.
(9) D-Fructose 6-phosphate <=> alpha-D-Glucose 6-phosphate. alpha-D-Glucose 6-phosphate <=> D-Fructose 6-phosphate (R13199, EC 5.3.1.9). Catalysed by glucose-6-phosphate isomerase: pgi (HPAKL86_02270).
(10) alpha-D-Glucose 6-phosphate <=> beta-D-Glucose 6-phosphate (R02739, EC 5.3.1.9). Catalysed by glucose-6-phosphate isomerase: pgi.

Reductive citrate cycle (Arnon-Buchanan cycle) (module M00173, partly present):
(1) Acetyl-CoA <=> Pyruvate. 2 Reduced ferredoxin + Acetyl-CoA + CO2 + 2 H+ <=> 2 Oxidized ferredoxin + Pyruvate + CoA (R01196, EC 1.2.7.1, 1.2.7.11). Catalysed by pyruvate ferredoxin oxidoreductase delta subunit: porD (HPAKL86_05765); 2-oxoglutarate/2-oxoacid ferredoxin oxidoreductase subunit alpha: oorA (HPAKL86_02010); 2-oxoglutarate/2-oxoacid ferredoxin oxidoreductase subunit beta: oorB (HPAKL86_02015). Alternatively: Pyruvate + CoA + Oxidized flavodoxin <=> Acetyl-CoA + CO2 + Reduced flavodoxin (R10866, EC 1.2.8.1). Catalysed by pyruvate synthase (flavodoxin) subunit A: porA (HPAKL86_05770); pyruvate synthase (flavodoxin) subunit B: HPAKL86_05775; pyruvate synthase (flavodoxin) subunit C: HPAKL86_05760; pyruvate synthase (flavodoxin) subunit D: porD.
(2) Pyruvate <=> Phosphoenolpyruvate. ATP + Pyruvate + H2O <=> AMP + Phosphoenolpyruvate + Orthophosphate (R00199, EC 2.7.9.2). Catalysed by pyruvate, water dikinase: HPAKL86_01835.
(3) Phosphoenolpyruvate <=> Oxaloacetate. Reaction R00345. No gene is listed for this step.
(4) Oxaloacetate <=> (S)-Malate. Reaction R00342. No gene is listed for this step.
(5) (S)-Malate <=> Fumarate. (S)-Malate <=> Fumarate + H2O (R01082, EC 4.2.1.2). Catalysed by fumarate hydratase, class II: fumC (HPAKL86_00860).
(6) Fumarate <=> Succinate. Quinone + Succinate <=> Hydroquinone + Fumarate (R02164, EC 1.3.5.1). Catalysed by succinate dehydrogenase flavoprotein subunit: HPAKL86_06030; succinate dehydrogenase iron-sulfur subunit: frdB (HPAKL86_06035); succinate dehydrogenase subunit C: HPAKL86_06025.
(7) Succinate <=> Succinyl-CoA. Reaction R00405. No gene is listed for this step.
(8) Succinyl-CoA <=> 2-Oxoglutarate. 2 Reduced ferredoxin + Succinyl-CoA + CO2 + 2 H+ <=> 2 Oxidized ferredoxin + 2-Oxoglutarate + CoA (R01197, EC 1.2.7.11, 1.2.7.3). Catalysed by 2-oxoglutarate/2-oxoacid ferredoxin oxidoreductase subunit alpha: oorA; 2-oxoglutarate/2-oxoacid ferredoxin oxidoreductase subunit beta: oorB; 2-oxoglutarate ferredoxin oxidoreductase subunit delta: oorD (HPAKL86_02005); 2-oxoglutarate ferredoxin oxidoreductase subunit gamma: oorC (HPAKL86_02020).
(9) 2-Oxoglutarate <=> Isocitrate. Isocitrate + NADP+ <=> 2-Oxoglutarate + CO2 + NADPH + H+ (R00267, EC 1.1.1.42). Catalysed by isocitrate dehydrogenase: HPAKL86_00120.
(10) Isocitrate <=> cis-Aconitate. Isocitrate <=> cis-Aconitate + H2O (R01900, EC 4.2.1.3). Catalysed by aconitate hydratase 2 / 2-methylisocitrate dehydratase: HPAKL86_05075.
(11) cis-Aconitate <=> Citrate. Citrate <=> cis-Aconitate + H2O (R01325, EC 4.2.1.3). Catalysed by aconitate hydratase 2 / 2-methylisocitrate dehydratase: HPAKL86_05075.
(12) Citrate <=> (3S)-Citryl-CoA. Reaction R01322. No gene is listed for this step.
(13) (3S)-Citryl-CoA <=> Oxaloacetate + Acetyl-CoA. Reaction R00354. No gene is listed for this step.

Further reactions:
- Acetyl-CoA <=> Malonyl-CoA. ATP + Acetyl-CoA + HCO3- <=> ADP + Orthophosphate + Malonyl-CoA (R00742, EC 6.4.1.2). Catalysed by acetyl-CoA carboxylase, biotin carboxylase subunit: HPAKL86_05500; acetyl-CoA carboxylase carboxyl transferase subunit alpha: HPAKL86_03965; acetyl-CoA carboxylase carboxyl transferase subunit beta: HPAKL86_04675; acetyl-CoA carboxylase biotin carboxyl carrier protein: HPAKL86_05505.
- Acetoacetyl-CoA <=> Acetyl-CoA. 2 Acetyl-CoA <=> CoA + Acetoacetyl-CoA (R00238, EC 2.3.1.9). Catalysed by acetyl-CoA C-acetyltransferase: HPAKL86_03635.
- 2-Hydroxymuconate <=> gamma-Oxalocrotonate (R03966, EC 5.3.2.6). Catalysed by 4-oxalocrotonate tautomerase: HPAKL86_03425, HPAKL86_07259.
- 2-Hydroxy-5-methyl-cis,cis-muconate <=> 2-Oxo-5-methyl-cis-muconate (R05389, EC 5.3.2.6). Catalysed by 4-oxalocrotonate tautomerase: HPAKL86_03425, HPAKL86_07259.
- Oxaloacetate + Acetyl-CoA <=> Citrate. Citrate + CoA <=> Acetyl-CoA + H2O + Oxaloacetate (R00351, EC 2.3.3.1). Catalysed by citrate synthase: gltA (HPAKL86_00125).
- Isocitrate <=> Oxalosuccinate. Isocitrate + NADP+ <=> Oxalosuccinate + NADPH + H+ (R01899, EC 1.1.1.42). Catalysed by isocitrate dehydrogenase: HPAKL86_00120.
- Oxalosuccinate <=> 2-Oxoglutarate. Oxalosuccinate <=> 2-Oxoglutarate + CO2 (R00268, EC 1.1.1.42). Catalysed by isocitrate dehydrogenase: HPAKL86_00120.
- 2-Oxoglutarate <=> L-Glutamate. L-Glutamate + NADP+ + H2O <=> 2-Oxoglutarate + Ammonia + NADPH + H+ (R00248, EC 1.4.1.4). Catalysed by glutamate dehydrogenase (NADP+): HPAKL86_05550.
- Glycine <=> L-Serine. 5,10-Methylenetetrahydrofolate + Glycine + H2O <=> Tetrahydrofolate + L-Serine (R00945, EC 2.1.2.1). Catalysed by glycine hydroxymethyltransferase: HPAKL86_06070.
- 2-Phospho-D-glycerate <=> Phosphoenolpyruvate. 2-Phospho-D-glycerate <=> Phosphoenolpyruvate + H2O (R00658, EC 4.2.1.11). Catalysed by enolase 1/2/3: eno (HPAKL86_06230).
- Acetate <=> Acetyl-CoA. ATP + Acetate + CoA <=> AMP + Diphosphate + Acetyl-CoA (R00235, EC 6.2.1.1). Catalysed by acetyl-CoA synthetase: HPAKL86_03085.
- 10-Formyltetrahydrofolate <=> 5,10-Methenyltetrahydrofolate. 5,10-Methenyltetrahydrofolate + H2O <=> 10-Formyltetrahydrofolate + H+ (R01655, EC 3.5.4.9). Catalysed by methylenetetrahydrofolate dehydrogenase (NADP+) / methenyltetrahydrofolate cyclohydrolase: HPAKL86_01945.
- 5,10-Methenyltetrahydrofolate <=> 5,10-Methylenetetrahydrofolate. 5,10-Methylenetetrahydrofolate + NADP+ <=> 5,10-Methenyltetrahydrofolate + NADPH (R01220, EC 1.5.1.5). Catalysed by methylenetetrahydrofolate dehydrogenase (NADP+) / methenyltetrahydrofolate cyclohydrolase: HPAKL86_01945.
- L-Aspartate <=> 4-Phospho-L-aspartate. ATP + L-Aspartate <=> ADP + 4-Phospho-L-aspartate (R00480, EC 2.7.2.4). Catalysed by aspartate kinase: HPAKL86_01200.
- 4-Phospho-L-aspartate <=> L-Aspartate 4-semialdehyde. L-Aspartate 4-semialdehyde + Orthophosphate + NADP+ <=> 4-Phospho-L-aspartate + NADPH + H+ (R02291, EC 1.2.1.11). Catalysed by aspartate-semialdehyde dehydrogenase: HPAKL86_01395.
- (Z)-But-2-ene-1,2,3-tricarboxylate <=> (2S,3R)-3-Hydroxybutane-1,2,3-tricarboxylate. (2S,3R)-3-Hydroxybutane-1,2,3-tricarboxylate <=> (Z)-But-2-ene-1,2,3-tricarboxylate + H2O (R04425, EC 4.2.1.99). Catalysed by aconitate hydratase 2 / 2-methylisocitrate dehydratase: HPAKL86_05075.
- (S)-Malate <=> Oxaloacetate. (S)-Malate + Quinone <=> Oxaloacetate + Hydroquinone (R00361, EC 1.1.5.4). Catalysed by malate dehydrogenase (quinone): HPAKL86_01595.
- Glycolate <=> Glyoxylate. Glycolate + Oxygen <=> Glyoxylate + Hydrogen peroxide (R00475, EC 1.1.3.15). Catalysed by glycolate dehydrogenase FAD-linked subunit: HPAKL86_03870.
- Glycolate <=> Glyoxylate. Glycolate + Acceptor <=> Glyoxylate + Reduced acceptor (R00476, EC 1.1.99.14). Catalysed by glycolate dehydrogenase FAD-linked subunit: HPAKL86_03870.
- L-Glutamate <=> L-Glutamyl-tRNA(Glu). tRNA(Glu) + L-Glutamate + ATP <=> L-Glutamyl-tRNA(Glu) + Diphosphate + AMP (R05578, EC 6.1.1.17). Catalysed by glutamyl-tRNA synthetase: gltX (HPAKL86_03335).
- L-Glutamyl-tRNA(Glu) <=> (S)-4-Amino-5-oxopentanoate. L-Glutamyl-tRNA(Glu) + NADPH + H+ <=> (S)-4-Amino-5-oxopentanoate + tRNA(Glu) + NADP+ (R04109, EC 1.2.1.70). Catalysed by glutamyl-tRNA reductase: hemA (HPAKL86_02170).
- (S)-4-Amino-5-oxopentanoate <=> 5-Aminolevulinate. 5-Aminolevulinate <=> (S)-4-Amino-5-oxopentanoate (R02272, EC 5.4.3.8). Catalysed by glutamate-1-semialdehyde 2,1-aminomutase: HPAKL86_04655.
- 5-Aminolevulinate <=> Porphobilinogen. 2 5-Aminolevulinate <=> Porphobilinogen + 2 H2O (R00036, EC 4.2.1.24). Catalysed by porphobilinogen synthase: HPAKL86_06180.
- Porphobilinogen <=> Hydroxymethylbilane. 4 Porphobilinogen + H2O <=> Hydroxymethylbilane + 4 Ammonia (R00084, EC 2.5.1.61). Catalysed by hydroxymethylbilane synthase: hemC (HPAKL86_02160).
- Hydroxymethylbilane <=> Uroporphyrinogen III. Hydroxymethylbilane <=> Uroporphyrinogen III + H2O (R03165, EC 4.2.1.75). Catalysed by uroporphyrinogen-III synthase: hemD (HPAKL86_01255).
- 3-Phospho-D-glycerate <=> 3-Phosphonooxypyruvate. 3-Phospho-D-glycerate + NAD+ <=> 3-Phosphonooxypyruvate + NADH + H+ (R01513, EC 1.1.1.95). Catalysed by D-3-phosphoglycerate dehydrogenase / 2-oxoglutarate reductase: HPAKL86_05635.
- D-Ribose 5-phosphate <=> 5-Phospho-alpha-D-ribose 1-diphosphate. ATP + D-Ribose 5-phosphate <=> AMP + 5-Phospho-alpha-D-ribose 1-diphosphate (R01049, EC 2.7.6.1). Catalysed by ribose-phosphate pyrophosphokinase: HPAKL86_04925.
- L-Serine <=> O-Acetyl-L-serine. L-Serine + Acetyl-CoA <=> O-Acetyl-L-serine + CoA (R00586, EC 2.3.1.30). Catalysed by serine O-acetyltransferase: HPAKL86_06385.
- L-Serine <=> 5,10-Methylenetetrahydromethanopterin. L-Serine + 5,6,7,8-Tetrahydromethanopterin <=> 5,10-Methylenetetrahydromethanopterin + Glycine + H2O (R09099, EC 2.1.2.1). Catalysed by glycine hydroxymethyltransferase: HPAKL86_06070.
- 2-Phospho-D-glycerate <=> 3-Phospho-D-glycerate (R01518, EC 5.4.2.12). Catalysed by 2,3-bisphosphoglycerate-independent phosphoglycerate mutase: HPAKL86_04790.
- alpha-D-Glucose 6-phosphate <=> beta-D-Fructose 6-phosphate (R02740, EC 5.3.1.9). Catalysed by glucose-6-phosphate isomerase: pgi.
- 4-Hydroxybenzoate <=> Phenol. 4-Hydroxybenzoate <=> Phenol + CO2 (R01238, EC 4.1.1.61). Catalysed by flavin prenyltransferase: HPAKL86_00560.
- L-Aspartate 4-semialdehyde <=> (2S,4S)-4-Hydroxy-2,3,4,5-tetrahydrodipicolinate. L-Aspartate 4-semialdehyde + Pyruvate <=> (2S,4S)-4-Hydroxy-2,3,4,5-tetrahydrodipicolinate + H2O (R10147, EC 4.3.3.7). Catalysed by 4-hydroxy-tetrahydrodipicolinate synthase: HPAKL86_03245.
- Urea <=> HCO3- + Ammonia. Urea + 2 H2O <=> HCO3- + 2 Ammonia (R13420, EC 3.5.1.5). Catalysed by urease subunit alpha: ureB (HPAKL86_01540), ureB (HPAKL86_05685); urease subunit gamma/beta: HPAKL86_01545, HPAKL86_05680.
- Ammonia <=> L-Glutamine. ATP + L-Glutamate + Ammonia <=> ADP + Orthophosphate + L-Glutamine (R00253, EC 6.3.1.2). Catalysed by glutamine synthetase: HPAKL86_03885.
- D-Glucose 1-phosphate <=> UDP-glucose. UTP + D-Glucose 1-phosphate <=> Diphosphate + UDP-glucose (R00289, EC 2.7.7.9). Catalysed by UTP--glucose-1-phosphate uridylyltransferase: HPAKL86_04835.
- O-Phospho-L-serine <=> L-Serine. O-Phospho-L-serine + H2O <=> L-Serine + Orthophosphate (R00582, EC 3.1.3.3). Catalysed by phosphoserine phosphatase: HPAKL86_04805.
- Ethanol <=> Acetaldehyde. Ethanol + NADP+ <=> Acetaldehyde + NADPH + H+ (R00746, EC 1.1.1.2). Catalysed by alcohol dehydrogenase (NADP+): HPAKL86_05740.
- D-Fructose 1-phosphate <=> Glycerone phosphate. D-Fructose 1-phosphate <=> Glycerone phosphate + D-Glyceraldehyde (R02568, EC 4.1.2.13). Catalysed by fructose-bisphosphate aldolase, class II: HPAKL86_06125.
- beta-D-Glucose <=> beta-D-Glucose 6-phosphate. ATP + beta-D-Glucose <=> ADP + beta-D-Glucose 6-phosphate (R01600, EC 2.7.1.2). Catalysed by glucokinase: glk (HPAKL86_05735).
- alpha-D-Glucose <=> alpha-D-Glucose 6-phosphate. ATP + alpha-D-Glucose <=> ADP + alpha-D-Glucose 6-phosphate (R01786, EC 2.7.1.2). Catalysed by glucokinase: glk.
- D-Glucose 1-phosphate <=> alpha-D-Glucose 6-phosphate (R00959, EC 5.4.2.2). Catalysed by phosphomannomutase / phosphoglucomutase: HPAKL86_06770.
- L-Homoserine <=> O-Phospho-L-homoserine. ATP + L-Homoserine <=> ADP + O-Phospho-L-homoserine (R01771, EC 2.7.1.39). Catalysed by homoserine kinase: HPAKL86_03060.
- O-Phospho-L-homoserine <=> L-Threonine. O-Phospho-L-homoserine + H2O <=> L-Threonine + Orthophosphate (R01466, EC 4.2.3.1). Catalysed by threonine synthase: HPAKL86_01740.
- L-Homoserine <=> L-Aspartate 4-semialdehyde. L-Homoserine + NAD+ <=> L-Aspartate 4-semialdehyde + NADH + H+ (R01773, EC 1.1.1.3). Catalysed by homoserine dehydrogenase: HPAKL86_04475.
- L-Homoserine <=> L-Aspartate 4-semialdehyde. L-Homoserine + NADP+ <=> L-Aspartate 4-semialdehyde + NADPH + H+ (R01775, EC 1.1.1.3). Catalysed by homoserine dehydrogenase: HPAKL86_04475.
- N-Succinyl-LL-2,6-diaminoheptanedioate <=> LL-2,6-Diaminoheptanedioate. N-Succinyl-LL-2,6-diaminoheptanedioate + H2O <=> Succinate + LL-2,6-Diaminoheptanedioate (R02734, EC 3.5.1.18). Catalysed by succinyl-diaminopimelate desuccinylase: HPAKL86_01650.
- LL-2,6-Diaminoheptanedioate <=> meso-2,6-Diaminoheptanedioate (R02735, EC 5.1.1.7). Catalysed by diaminopimelate epimerase: dapF (HPAKL86_04005).
- meso-2,6-Diaminoheptanedioate <=> L-Lysine. meso-2,6-Diaminoheptanedioate <=> L-Lysine + CO2 (R00451, EC 4.1.1.20). Catalysed by diaminopimelate decarboxylase: HPAKL86_02680.
- L-Fuculose 1-phosphate <=> (S)-Lactaldehyde + Glycerone phosphate. L-Fuculose 1-phosphate <=> Glycerone phosphate + (S)-Lactaldehyde (R02262, EC 4.1.2.17). Catalysed by L-fuculose-phosphate aldolase: HPAKL86_01775.
- 2,3,4,5-Tetrahydrodipicolinate <=> (2S,4S)-4-Hydroxy-2,3,4,5-tetrahydrodipicolinate. 2,3,4,5-Tetrahydrodipicolinate + NAD+ + H2O <=> (2S,4S)-4-Hydroxy-2,3,4,5-tetrahydrodipicolinate + NADH + H+ (R04198, EC 1.17.1.8). Catalysed by 4-hydroxy-tetrahydrodipicolinate reductase: HPAKL86_03875.
- 2,3,4,5-Tetrahydrodipicolinate <=> (2S,4S)-4-Hydroxy-2,3,4,5-tetrahydrodipicolinate. 2,3,4,5-Tetrahydrodipicolinate + NADP+ + H2O <=> (2S,4S)-4-Hydroxy-2,3,4,5-tetrahydrodipicolinate + NADPH + H+ (R04199, EC 1.17.1.8). Catalysed by 4-hydroxy-tetrahydrodipicolinate reductase: HPAKL86_03875.
- 2,3,4,5-Tetrahydrodipicolinate <=> N-Succinyl-2-L-amino-6-oxoheptanedioate. Succinyl-CoA + 2,3,4,5-Tetrahydrodipicolinate + H2O <=> CoA + N-Succinyl-2-L-amino-6-oxoheptanedioate (R04365, EC 2.3.1.117). Catalysed by 2,3,4,5-tetrahydropyridine-2,6-dicarboxylate N-succinyltransferase: HPAKL86_04510.
- 2,4-Diamino-6-nitrotoluene <=> 2,4-Diamino-6-hydroxylaminotoluene (R08034, EC 1.2.7.1). Catalysed by pyruvate ferredoxin oxidoreductase delta subunit: porD.

Modules complete in this genome:
- Pentose phosphate pathway, non-oxidative phase, fructose-6P => ribose-5P (M00007)
- Entner-Doudoroff pathway, glucose-6P => glyceraldehyde-3P + pyruvate (M00008)
- Phosphate acetyltransferase-acetate kinase pathway, acetyl-CoA => acetate (M00579)
